A KEGG organism pathway
Organism: Dyella thiooxydans (Prokaryotes > Bacteria > other Gammaproteobacteria > Dyella) (part 2 of 2)
Genes are placed on KEGG's reference pathway by orthology. The organism may not use every step.

[Further reactions]
4-Aminobutanoate <=> Succinate semialdehyde. 4-Aminobutanoate + 2-Oxoglutarate <=> Succinate semialdehyde + L-Glutamate (R01648, EC 2.6.1.19). Catalysed by 4-aminobutyrate aminotransferase: ATSB10_15530; 4-aminobutyrate aminotransferase / (S)-3-amino-2-methylpropionate transaminase / 5-aminovalerate transaminase: ATSB10_02720, ATSB10_17560.
L-Glutamate <=> L-Glutamyl-tRNA(Glu). tRNA(Glu) + L-Glutamate + ATP <=> L-Glutamyl-tRNA(Glu) + Diphosphate + AMP (R05578, EC 6.1.1.17). Catalysed by glutamyl-tRNA synthetase: ATSB10_03470.
L-Glutamyl-tRNA(Glu) <=> (S)-4-Amino-5-oxopentanoate. L-Glutamyl-tRNA(Glu) + NADPH + H+ <=> (S)-4-Amino-5-oxopentanoate + tRNA(Glu) + NADP+ (R04109, EC 1.2.1.70). Catalysed by glutamyl-tRNA reductase: ATSB10_19590.
(S)-4-Amino-5-oxopentanoate <=> 5-Aminolevulinate. 5-Aminolevulinate <=> (S)-4-Amino-5-oxopentanoate (R02272, EC 5.4.3.8). Catalysed by glutamate-1-semialdehyde 2,1-aminomutase: ATSB10_34260.
5-Aminolevulinate <=> Porphobilinogen. 2 5-Aminolevulinate <=> Porphobilinogen + 2 H2O (R00036, EC 4.2.1.24). Catalysed by porphobilinogen synthase: ATSB10_26000.
Porphobilinogen <=> Hydroxymethylbilane. 4 Porphobilinogen + H2O <=> Hydroxymethylbilane + 4 Ammonia (R00084, EC 2.5.1.61). Catalysed by hydroxymethylbilane synthase: ATSB10_28710.
Hydroxymethylbilane <=> Uroporphyrinogen III. Hydroxymethylbilane <=> Uroporphyrinogen III + H2O (R03165, EC 4.2.1.75). Catalysed by uroporphyrinogen-III synthase: ATSB10_33600.
Uroporphyrinogen III <=> Precorrin 2. 2 S-Adenosyl-L-methionine + Uroporphyrinogen III <=> 2 S-Adenosyl-L-homocysteine + Precorrin 2 (R03194, EC 2.1.1.107). Catalysed by uroporphyrin-III C-methyltransferase / precorrin-2 dehydrogenase / sirohydrochlorin ferrochelatase: ATSB10_06160; uroporphyrin-III C-methyltransferase: ATSB10_33610.
Precorrin 2 <=> Sirohydrochlorin. Precorrin 2 + NAD+ <=> Sirohydrochlorin + NADH + H+ (R03947, EC 1.3.1.76). Catalysed by uroporphyrin-III C-methyltransferase / precorrin-2 dehydrogenase / sirohydrochlorin ferrochelatase: ATSB10_06160.
Isocitrate <=> Glyoxylate. Isocitrate <=> Succinate + Glyoxylate (R00479, EC 4.1.3.1). Catalysed by isocitrate/methylisocitrate lyase: ATSB10_26930.
Isocitrate <=> 2-Oxoglutarate. Isocitrate + NAD+ <=> 2-Oxoglutarate + CO2 + NADH + H+ (R00709, EC 1.1.1.41). Catalysed by isocitrate dehydrogenase (NAD+): ATSB10_12510.
3-Phospho-D-glycerate <=> 3-Phosphonooxypyruvate. 3-Phospho-D-glycerate + NAD+ <=> 3-Phosphonooxypyruvate + NADH + H+ (R01513, EC 1.1.1.95). Catalysed by D-3-phosphoglycerate dehydrogenase / 2-oxoglutarate reductase: ATSB10_20390.
D-Fructose 6-phosphate <=> D-Erythrose 4-phosphate. D-Fructose 6-phosphate + Orthophosphate <=> Acetyl phosphate + D-Erythrose 4-phosphate + H2O (R00761, EC 4.1.2.22). Catalysed by xylulose-5-phosphate/fructose-6-phosphate phosphoketolase: ATSB10_09350.
D-Fructose 6-phosphate <=> D-Fructose 1,6-bisphosphate. Diphosphate + D-Fructose 6-phosphate <=> Orthophosphate + D-Fructose 1,6-bisphosphate (R00764, EC 2.7.1.90). Catalysed by ATP-dependent phosphofructokinase / diphosphate-dependent phosphofructokinase: ATSB10_34140.
D-Ribose 5-phosphate <=> 5-Phospho-alpha-D-ribose 1-diphosphate. ATP + D-Ribose 5-phosphate <=> AMP + 5-Phospho-alpha-D-ribose 1-diphosphate (R01049, EC 2.7.6.1). Catalysed by ribose-phosphate pyrophosphokinase: ATSB10_19550.
Hydrogen sulfide + O-Acetyl-L-serine <=> Acetate + L-Cysteine. O-Acetyl-L-serine + Hydrogen sulfide <=> L-Cysteine + Acetate (R00897, EC 2.5.1.47). Catalysed by cysteine synthase: ATSB10_06170.
L-Serine <=> 5,10-Methylenetetrahydromethanopterin. L-Serine + 5,6,7,8-Tetrahydromethanopterin <=> 5,10-Methylenetetrahydromethanopterin + Glycine + H2O (R09099, EC 2.1.2.1). Catalysed by glycine hydroxymethyltransferase: ATSB10_21950.
2-Phospho-D-glycerate <=> 3-Phospho-D-glycerate (R01518, EC 5.4.2.11). Catalysed by 2,3-bisphosphoglycerate-dependent phosphoglycerate mutase: ATSB10_26990.
alpha-D-Glucose 6-phosphate <=> beta-D-Fructose 6-phosphate (R02740, EC 5.3.1.9). Catalysed by glucose-6-phosphate isomerase: ATSB10_00700.
Homogentisate <=> 4-Maleylacetoacetate. Homogentisate + Oxygen <=> 4-Maleylacetoacetate (R02519, EC 1.13.11.5). Catalysed by homogentisate 1,2-dioxygenase: ATSB10_35740.
4-Maleylacetoacetate <=> 4-Fumarylacetoacetate (R03181, EC 5.2.1.2). Catalysed by maleylacetoacetate isomerase: ATSB10_36050.
3-Fumarylpyruvate <=> Fumarate + Pyruvate. 3-Fumarylpyruvate + H2O <=> Fumarate + Pyruvate (R01085, EC 3.7.1.20). Catalysed by fumarylpyruvate hydrolase: ATSB10_23800.
Formate <=> CO2. Formate + NAD+ <=> H+ + CO2 + NADH (R00519, EC 1.17.1.9). Catalysed by formate dehydrogenase major subunit: ATSB10_32520; formate dehydrogenase iron-sulfur subunit: ATSB10_32530; formate dehydrogenase subunit delta: ATSB10_32510; formate dehydrogenase subunit gamma: ATSB10_32540.
Formaldehyde <=> S-(Hydroxymethyl)glutathione. Glutathione + Formaldehyde <=> S-(Hydroxymethyl)glutathione (R06982, EC 4.4.1.22). Catalysed by S-(hydroxymethyl)glutathione synthase: ATSB10_32700.
S-(Hydroxymethyl)glutathione <=> S-Formylglutathione. S-(Hydroxymethyl)glutathione + NAD+ <=> S-Formylglutathione + NADH + H+ (R06983, EC 1.1.1.284). Catalysed by S-(hydroxymethyl)glutathione dehydrogenase / alcohol dehydrogenase: ATSB10_32690.
S-Formylglutathione <=> Formate. S-Formylglutathione + H2O <=> Formate + Glutathione (R00527, EC 3.1.2.12). Catalysed by S-formylglutathione hydrolase: ATSB10_16870.
D-Gluconic acid <=> 6-Phospho-D-gluconate. ATP + D-Gluconic acid <=> ADP + 6-Phospho-D-gluconate (R01737, EC 2.7.1.12). Catalysed by gluconokinase: ATSB10_28910.
D-Gluconic acid <=> 2-Keto-D-gluconic acid. D-Gluconic acid + NADP+ <=> 2-Keto-D-gluconic acid + NADPH + H+ (R01739, EC 1.1.1.215). Catalysed by glyoxylate/hydroxypyruvate/2-ketogluconate reductase: ATSB10_03320.
L-Aspartate 4-semialdehyde <=> (2S,4S)-4-Hydroxy-2,3,4,5-tetrahydrodipicolinate. L-Aspartate 4-semialdehyde + Pyruvate <=> (2S,4S)-4-Hydroxy-2,3,4,5-tetrahydrodipicolinate + H2O (R10147, EC 4.3.3.7). Catalysed by 4-hydroxy-tetrahydrodipicolinate synthase: ATSB10_12430.
3-Hydroxypimeloyl-CoA <=> 3-Oxopimeloyl-CoA. 3-Hydroxypimeloyl-CoA + NAD+ <=> 3-Oxopimeloyl-CoA + NADH + H+ (R05305, EC 1.1.1.35). Catalysed by 3-hydroxyacyl-CoA dehydrogenase / enoyl-CoA hydratase / 3-hydroxybutyryl-CoA epimerase: ATSB10_08280; 3-hydroxyacyl-CoA dehydrogenase: ATSB10_10910.
3-Oxopimeloyl-CoA <=> Glutaryl-CoA. 3-Oxopimeloyl-CoA + CoA <=> Glutaryl-CoA + Acetyl-CoA (R05586, EC 2.3.1.16). Catalysed by acetyl-CoA acyltransferase: ATSB10_10920.
Dimethylamine <=> Methylamine. Dimethylamine + H2O + Electron-transferring flavoprotein <=> Methylamine + Formaldehyde + Reduced electron-transferring flavoprotein (R01588, EC 1.5.8.1). Catalysed by dimethylamine/trimethylamine dehydrogenase: ATSB10_15590.
Trimethylamine <=> Dimethylamine. Trimethylamine + H2O + Electron-transferring flavoprotein <=> Dimethylamine + Formaldehyde + Reduced electron-transferring flavoprotein (R02511, EC 1.5.8.2). Catalysed by dimethylamine/trimethylamine dehydrogenase: ATSB10_15590.
Xanthine <=> Urate. Xanthine + NAD+ + H2O <=> Urate + NADH + H+ (R02103, EC 1.17.1.4). Catalysed by xanthine dehydrogenase YagR molybdenum-binding subunit: ATSB10_10390; xanthine dehydrogenase YagS FAD-binding subunit: ATSB10_10380; xanthine dehydrogenase YagT iron-sulfur-binding subunit: ATSB10_10370.
Ammonia <=> L-Glutamine. ATP + L-Glutamate + Ammonia <=> ADP + Orthophosphate + L-Glutamine (R00253, EC 6.3.1.2). Catalysed by glutamine synthetase: ATSB10_29990.
Acrylic acid <=> Propenoyl-CoA. Acetyl-CoA + Acrylic acid <=> Acetate + Propenoyl-CoA (R05509, EC 2.8.3.12). Catalysed by glutaconate CoA-transferase, subunit A: ATSB10_15510; glutaconate CoA-transferase, subunit B: ATSB10_15520.
Acrylic acid <=> Acrylamide. Acrylic acid + Ammonia <=> Acrylamide + H2O (R05551, EC 3.5.1.4). Catalysed by amidase: ATSB10_14100.
3'-Phosphoadenylyl sulfate <=> Adenylyl sulfate. 3'-Phosphoadenylyl sulfate + H2O <=> Adenylyl sulfate + Orthophosphate (R00508, EC 3.1.3.7). Catalysed by 3'(2'), 5'-bisphosphate nucleotidase: ATSB10_21560.
O-Succinyl-L-homoserine + Hydrogen sulfide <=> L-Homocysteine + Succinate (R01288, EC 2.5.1.48). Catalysed by cystathionine gamma-synthase: ATSB10_36700.
Hydrogen sulfide <=> Polysulfide. n Hydrogen sulfide + n Quinone <=> Polysulfide + n Hydroquinone (R10152, EC 1.8.5.4). Catalysed by sulfide:quinone oxidoreductase: ATSB10_11790.
Thiosulfate <=> Sulfite. Thiosulfate + Cyanide ion <=> Sulfite + Thiocyanate (R01931, EC 2.8.1.1). Catalysed by thiosulfate/3-mercaptopyruvate sulfurtransferase: ATSB10_12220.
D-Glucose 1-phosphate <=> UDP-glucose. UTP + D-Glucose 1-phosphate <=> Diphosphate + UDP-glucose (R00289, EC 2.7.7.9). Catalysed by UTP--glucose-1-phosphate uridylyltransferase: ATSB10_11160.
UDP-glucose <=> UDP-glucuronate. UDP-glucose + H2O + 2 NAD+ <=> UDP-glucuronate + 2 NADH + 2 H+ (R00286, EC 1.1.1.22). Catalysed by UDPglucose 6-dehydrogenase: ATSB10_08250, ATSB10_23660.
Ethanol <=> Acetaldehyde. Ethanol + NADP+ <=> Acetaldehyde + NADPH + H+ (R00746, EC 1.1.1.2). Catalysed by alcohol dehydrogenase (NADP+): ATSB10_10110; alcohol dehydrogenase (NADP+): ATSB10_08650.
Ethanol <=> Acetaldehyde. Ethanol + NAD+ <=> Acetaldehyde + NADH + H+ (R00754, EC 1.1.1.1). Catalysed by S-(hydroxymethyl)glutathione dehydrogenase / alcohol dehydrogenase: ATSB10_32690; alcohol dehydrogenase, propanol-preferring: ATSB10_10310.
D-Fructose 1-phosphate <=> Glycerone phosphate. D-Fructose 1-phosphate <=> Glycerone phosphate + D-Glyceraldehyde (R02568, EC 4.1.2.13). Catalysed by fructose-bisphosphate aldolase, class I: ATSB10_35850.
alpha-D-Glucose <=> beta-D-Glucose (R01602, EC 5.1.3.3). Catalysed by aldose 1-epimerase: ATSB10_27750, ATSB10_30960.
beta-D-Glucose <=> D-Glucono-1,5-lactone. beta-D-Glucose + NAD+ <=> D-Glucono-1,5-lactone + NADH + H+ (R01520, EC 1.1.1.47). Catalysed by glucose 1-dehydrogenase: ATSB10_31010.
beta-D-Glucose <=> D-Glucono-1,5-lactone. beta-D-Glucose + NADP+ <=> D-Glucono-1,5-lactone + NADPH + H+ (R01521, EC 1.1.1.47). Catalysed by glucose 1-dehydrogenase: ATSB10_31010.
beta-D-Glucose <=> beta-D-Glucose 6-phosphate. ATP + beta-D-Glucose <=> ADP + beta-D-Glucose 6-phosphate (R01600, EC 2.7.1.2). Catalysed by glucokinase: ATSB10_26070, ATSB10_31400.
beta-D-Glucose <=> beta-D-Glucose 6-phosphate. Polyphosphate + beta-D-Glucose <=> Polyphosphate + beta-D-Glucose 6-phosphate (R02187, EC 2.7.1.63). Catalysed by polyphosphate glucokinase: ATSB10_00740.
alpha-D-Glucose <=> alpha-D-Glucose 6-phosphate. ATP + alpha-D-Glucose <=> ADP + alpha-D-Glucose 6-phosphate (R01786, EC 2.7.1.2). Catalysed by glucokinase: ATSB10_26070, ATSB10_31400.
alpha-D-Glucose <=> alpha-D-Glucose 6-phosphate. Polyphosphate + alpha-D-Glucose <=> Polyphosphate + alpha-D-Glucose 6-phosphate (R02189, EC 2.7.1.63). Catalysed by polyphosphate glucokinase: ATSB10_00740.
D-Glucose 1-phosphate <=> alpha-D-Glucose 6-phosphate (R00959, EC 5.4.2.2). Catalysed by phosphoglucomutase: ATSB10_00710; phosphomannomutase / phosphoglucomutase: ATSB10_30710, ATSB10_36130.
Butanoyl-CoA <=> Crotonoyl-CoA. Butanoyl-CoA + NAD+ <=> Crotonoyl-CoA + NADH + H+ (R01171, EC 1.3.1.44). Catalysed by enoyl-[acyl-carrier protein] reductase / trans-2-enoyl-CoA reductase (NAD+): ATSB10_19020.
Benzoyl phosphate <=> Benzoate. Benzoyl phosphate + H2O <=> Benzoate + Orthophosphate (R01421, EC 3.6.1.7). Catalysed by acylphosphatase: ATSB10_19620.
Pyridoxine <=> Pyridoxal. Pyridoxine + NADP+ <=> Pyridoxal + NADPH + H+ (R01708, EC 1.1.1.65). Catalysed by pyridoxine 4-dehydrogenase: ATSB10_04390.
Pyridoxamine <=> Pyridoxal. Pyridoxamine + H2O + Oxygen <=> Pyridoxal + Ammonia + Hydrogen peroxide (R01710, EC 1.4.3.5). Catalysed by pyridoxamine 5'-phosphate oxidase: ATSB10_37210.
Pyridoxine <=> Pyridoxal. Pyridoxine + Oxygen <=> Pyridoxal + Hydrogen peroxide (R01711, EC 1.4.3.5). Catalysed by pyridoxamine 5'-phosphate oxidase: ATSB10_37210.
L-Homoserine <=> O-Phospho-L-homoserine. ATP + L-Homoserine <=> ADP + O-Phospho-L-homoserine (R01771, EC 2.7.1.39). Catalysed by homoserine kinase: ATSB10_31270.
O-Phospho-L-homoserine <=> L-Threonine. O-Phospho-L-homoserine + H2O <=> L-Threonine + Orthophosphate (R01466, EC 4.2.3.1). Catalysed by threonine synthase: ATSB10_31260.
L-Threonine <=> Glycine. L-Threonine <=> Glycine + Acetaldehyde (R00751, EC 4.1.2.48). Catalysed by threonine aldolase: ATSB10_37030.
L-Homoserine <=> L-Aspartate 4-semialdehyde. L-Homoserine + NAD+ <=> L-Aspartate 4-semialdehyde + NADH + H+ (R01773, EC 1.1.1.3). Catalysed by homoserine dehydrogenase: ATSB10_31280, ATSB10_36710.
L-Homoserine <=> L-Aspartate 4-semialdehyde. L-Homoserine + NADP+ <=> L-Aspartate 4-semialdehyde + NADPH + H+ (R01775, EC 1.1.1.3). Catalysed by homoserine dehydrogenase: ATSB10_31280, ATSB10_36710.
L-Homoserine <=> O-Succinyl-L-homoserine. Succinyl-CoA + L-Homoserine <=> CoA + O-Succinyl-L-homoserine (R01777, EC 2.3.1.46). Catalysed by homoserine O-acetyltransferase/O-succinyltransferase: ATSB10_07270, ATSB10_36690.
6-Hydroxyhexanoic acid <=> Adipate semialdehyde. 6-Hydroxyhexanoic acid + NADP+ <=> Adipate semialdehyde + NADPH + H+ (R05231, EC 1.1.1.2). Catalysed by alcohol dehydrogenase (NADP+): ATSB10_10110.
N-Succinyl-LL-2,6-diaminoheptanedioate <=> LL-2,6-Diaminoheptanedioate. N-Succinyl-LL-2,6-diaminoheptanedioate + H2O <=> Succinate + LL-2,6-Diaminoheptanedioate (R02734, EC 3.5.1.18). Catalysed by succinyl-diaminopimelate desuccinylase: ATSB10_18600.
LL-2,6-Diaminoheptanedioate <=> meso-2,6-Diaminoheptanedioate (R02735, EC 5.1.1.7). Catalysed by diaminopimelate epimerase: ATSB10_29150.
meso-2,6-Diaminoheptanedioate <=> L-Lysine. meso-2,6-Diaminoheptanedioate <=> L-Lysine + CO2 (R00451, EC 4.1.1.20). Catalysed by bifunctional diaminopimelate decarboxylase / aspartate kinase: ATSB10_38160.
2-Carboxy-2,5-dihydro-5-oxofuran-2-acetate <=> 2-Oxo-2,3-dihydrofuran-5-acetate. 2-Carboxy-2,5-dihydro-5-oxofuran-2-acetate <=> 2-Oxo-2,3-dihydrofuran-5-acetate + CO2 (R03470, EC 4.1.1.44). Catalysed by 4-carboxymuconolactone decarboxylase: ATSB10_04080.
3-Hydroxy-3-(4-methylpent-3-en-1-yl)glutaryl-CoA <=> 7-Methyl-3-oxo-6-octenoyl-CoA. 3-Hydroxy-3-(4-methylpent-3-en-1-yl)glutaryl-CoA <=> 7-Methyl-3-oxo-6-octenoyl-CoA + Acetate (R08090, EC 4.1.3.4). Catalysed by hydroxymethylglutaryl-CoA lyase: ATSB10_15800.
7-Methyl-3-oxo-6-octenoyl-CoA <=> 5-Methylhex-4-enoyl-CoA + Acetyl-CoA. 7-Methyl-3-oxo-6-octenoyl-CoA + CoA <=> 5-Methylhex-4-enoyl-CoA + Acetyl-CoA (R08091, EC 2.3.1.16). Catalysed by acetyl-CoA acyltransferase: ATSB10_10920.
(2E)-5-Methylhexa-2,4-dienoyl-CoA <=> 3-Hydroxy-5-methylhex-4-enoyl-CoA. (2E)-5-Methylhexa-2,4-dienoyl-CoA + H2O <=> 3-Hydroxy-5-methylhex-4-enoyl-CoA (R08093, EC 4.2.1.17). Catalysed by 3-hydroxyacyl-CoA dehydrogenase / enoyl-CoA hydratase / 3-hydroxybutyryl-CoA epimerase: ATSB10_08280.
3-Hydroxy-5-methylhex-4-enoyl-CoA <=> 5-Methyl-3-oxo-4-hexenoyl-CoA. 3-Hydroxy-5-methylhex-4-enoyl-CoA + NAD+ <=> 5-Methyl-3-oxo-4-hexenoyl-CoA + NADH + H+ (R08094, EC 1.1.1.35). Catalysed by 3-hydroxyacyl-CoA dehydrogenase / enoyl-CoA hydratase / 3-hydroxybutyryl-CoA epimerase: ATSB10_08280.
5-Methyl-3-oxo-4-hexenoyl-CoA <=> 3-Methylcrotonyl-CoA. 5-Methyl-3-oxo-4-hexenoyl-CoA + CoA <=> 3-Methylcrotonyl-CoA + Acetyl-CoA (R08095, EC 2.3.1.16). Catalysed by acetyl-CoA acyltransferase: ATSB10_10920.
O-Phospho-L-serine <=> 3-Phosphonooxypyruvate. O-Phospho-L-serine + 2-Oxoglutarate <=> 3-Phosphonooxypyruvate + L-Glutamate (R04173, EC 2.6.1.52). Catalysed by phosphoserine aminotransferase: ATSB10_06610.
2,3,4,5-Tetrahydrodipicolinate <=> (2S,4S)-4-Hydroxy-2,3,4,5-tetrahydrodipicolinate. 2,3,4,5-Tetrahydrodipicolinate + NAD+ + H2O <=> (2S,4S)-4-Hydroxy-2,3,4,5-tetrahydrodipicolinate + NADH + H+ (R04198, EC 1.17.1.8). Catalysed by 4-hydroxy-tetrahydrodipicolinate reductase: ATSB10_11320.
2,3,4,5-Tetrahydrodipicolinate <=> (2S,4S)-4-Hydroxy-2,3,4,5-tetrahydrodipicolinate. 2,3,4,5-Tetrahydrodipicolinate + NADP+ + H2O <=> (2S,4S)-4-Hydroxy-2,3,4,5-tetrahydrodipicolinate + NADPH + H+ (R04199, EC 1.17.1.8). Catalysed by 4-hydroxy-tetrahydrodipicolinate reductase: ATSB10_11320.
2,3,4,5-Tetrahydrodipicolinate <=> N-Succinyl-2-L-amino-6-oxoheptanedioate. Succinyl-CoA + 2,3,4,5-Tetrahydrodipicolinate + H2O <=> CoA + N-Succinyl-2-L-amino-6-oxoheptanedioate (R04365, EC 2.3.1.117). Catalysed by 2,3,4,5-tetrahydropyridine-2,6-dicarboxylate N-succinyltransferase: ATSB10_18630.
N-Succinyl-LL-2,6-diaminoheptanedioate <=> N-Succinyl-2-L-amino-6-oxoheptanedioate. N-Succinyl-LL-2,6-diaminoheptanedioate + 2-Oxoglutarate <=> N-Succinyl-2-L-amino-6-oxoheptanedioate + L-Glutamate (R04475, EC 2.6.1.17). Catalysed by acetylornithine/N-succinyldiaminopimelate aminotransferase: ATSB10_34230.
Ethanol <=> Acetaldehyde. Ethanol + 2 Ferricytochrome c <=> 2 Ferrocytochrome c + Acetaldehyde + 2 H+ (R05198, EC 1.1.2.8). Catalysed by alcohol dehydrogenase (cytochrome c): ATSB10_32210.
2-Chloroethanol <=> Chloroacetaldehyde. 2-Chloroethanol + 2 Ferricytochrome c <=> Chloroacetaldehyde + 2 Ferrocytochrome c + 2 H+ (R05285, EC 1.1.2.8). Catalysed by alcohol dehydrogenase (cytochrome c): ATSB10_32210.
trans-3-Chloro-2-propene-1-ol <=> trans-3-Chloroallyl aldehyde. trans-3-Chloro-2-propene-1-ol + NAD+ <=> trans-3-Chloroallyl aldehyde + NADH + H+ (R05233, EC 1.1.1.1). Catalysed by S-(hydroxymethyl)glutathione dehydrogenase / alcohol dehydrogenase: ATSB10_32690; alcohol dehydrogenase, propanol-preferring: ATSB10_10310.
cis-3-Chloro-2-propene-1-ol <=> cis-3-Chloroallyl aldehyde. cis-3-Chloro-2-propene-1-ol + NAD+ <=> cis-3-Chloroallyl aldehyde + NADH + H+ (R05234, EC 1.1.1.1). Catalysed by S-(hydroxymethyl)glutathione dehydrogenase / alcohol dehydrogenase: ATSB10_32690; alcohol dehydrogenase, propanol-preferring: ATSB10_10310.
Benzoylacetyl-CoA <=> Benzoyl-CoA. Benzoylacetyl-CoA + CoA <=> Benzoyl-CoA + Acetyl-CoA (R05506, EC 2.3.1.16). Catalysed by acetyl-CoA acyltransferase: ATSB10_10920.
Phenylpropanoate <=> cis-3-(Carboxy-ethyl)-3,5-cyclo-hexadiene-1,2-diol. Phenylpropanoate + Oxygen + NADH + H+ <=> cis-3-(Carboxy-ethyl)-3,5-cyclo-hexadiene-1,2-diol + NAD+ (R06782, EC 1.14.12.19). Catalysed by 3-phenylpropionate/trans-cinnamate dioxygenase ferredoxin component: ATSB10_17600.
N-Cyclohexylformamide <=> Cyclohexyl isocyanide. N-Cyclohexylformamide <=> Cyclohexyl isocyanide + H2O (R05771, EC 4.2.1.103). Catalysed by cyclohexyl-isocyanide hydratase: ATSB10_30330.
1-Hydroxymethylnaphthalene <=> 1-Naphthaldehyde. 1-Hydroxymethylnaphthalene + NAD+ <=> 1-Naphthaldehyde + NADH + H+ (R06917, EC 1.1.1.1). Catalysed by S-(hydroxymethyl)glutathione dehydrogenase / alcohol dehydrogenase: ATSB10_32690; alcohol dehydrogenase, propanol-preferring: ATSB10_10310.
(2-Naphthyl)methanol <=> 2-Naphthaldehyde. (2-Naphthyl)methanol + NAD+ <=> 2-Naphthaldehyde + NADH + H+ (R06927, EC 1.1.1.1). Catalysed by S-(hydroxymethyl)glutathione dehydrogenase / alcohol dehydrogenase: ATSB10_32690; alcohol dehydrogenase, propanol-preferring: ATSB10_10310.
2-Phenylacetamide <=> Phenylacetic acid. 2-Phenylacetamide + H2O <=> Phenylacetic acid + Ammonia (R02540, EC 3.5.1.4). Catalysed by amidase: ATSB10_14100.
Benzamide <=> Benzoate. Benzamide + H2O <=> Benzoate + Ammonia (R05590, EC 3.5.1.4). Catalysed by amidase: ATSB10_14100.
Trinitrotoluene <=> 4-Hydroxylamino-2,6-dinitrotoluene. Trinitrotoluene + 2 NADPH + 2 H+ <=> 4-Hydroxylamino-2,6-dinitrotoluene + 2 NADP+ + H2O (R08014, EC 1.-.-.-). Catalysed by N-ethylmaleimide reductase: ATSB10_38020.
Trinitrotoluene <=> 4-Hydroxylamino-2,6-dinitrotoluene. Trinitrotoluene + 2 NADH + 2 H+ <=> 4-Hydroxylamino-2,6-dinitrotoluene + 2 NAD+ + H2O (R08017, EC 1.-.-.-). Catalysed by N-ethylmaleimide reductase: ATSB10_38020.
Trinitrotoluene <=> 2-Hydroxylamino-4,6-dinitrotoluene. Trinitrotoluene + 2 NADH + 2 H+ <=> 2-Hydroxylamino-4,6-dinitrotoluene + 2 NAD+ + H2O (R08042, EC 1.-.-.-). Catalysed by N-ethylmaleimide reductase: ATSB10_38020.
Links (R)-(+)-Citronellal and Citronellate. (R)-(+)-Citronellal + NAD+ + H2O <=> Citronellate + NADH + H+ (R08087, EC 1.2.1.-). Catalysed by citronellol/citronellal dehydrogenase: ATSB10_34210.
Links (S)-(-)-Citronellal and Citronellate. (S)-(-)-Citronellal + NAD+ + H2O <=> Citronellate + NADH + H+ (R08096, EC 1.2.1.-). Catalysed by citronellol/citronellal dehydrogenase: ATSB10_34210.
Links beta-Citronellol and (R)-(+)-Citronellal. beta-Citronellol + NAD+ <=> (R)-(+)-Citronellal + NADH + H+ (R10125, EC 1.1.1.-). Catalysed by citronellol/citronellal dehydrogenase: ATSB10_34210.
Links (-)-Citronellol and (S)-(-)-Citronellal. (-)-Citronellol + NAD+ <=> (S)-(-)-Citronellal + NADH + H+ (R10126, EC 1.1.1.-). Catalysed by citronellol/citronellal dehydrogenase: ATSB10_34210.
3,24-Dioxocholest-4-en-26-oyl-CoA <=> 3-Oxochol-4-en-24-oyl-CoA. 3,24-Dioxocholest-4-en-26-oyl-CoA + CoA <=> 3-Oxochol-4-en-24-oyl-CoA + Propanoyl-CoA (R13467, EC 2.3.1.16). Catalysed by acetyl-CoA acyltransferase: ATSB10_10920.
3,22-Dioxochol-4-en-24-oyl-CoA <=> 3-Oxopregnene-20-carboxyl-CoA. 3,22-Dioxochol-4-en-24-oyl-CoA + CoA <=> 3-Oxopregnene-20-carboxyl-CoA + Acetyl-CoA (R13471, EC 2.3.1.16). Catalysed by acetyl-CoA acyltransferase: ATSB10_10920.
3-[(3aS,4S,5R,7aS)-5-Hydroxy-7a-methyl-1-oxooctahydro-1H-inden-4-yl]-3-oxopropanoyl-CoA <=> (3aS,4S,5R,7aS)-5-Hydroxy-7a-methyl-1-oxooctahydro-1H-indene-4-carboxyl-CoA + Acetyl-CoA. 3-[(3aS,4S,5R,7aS)-5-Hydroxy-7a-methyl-1-oxooctahydro-1H-inden-4-yl]-3-oxopropanoyl-CoA + CoA <=> (3aS,4S,5R,7aS)-5-Hydroxy-7a-methyl-1-oxooctahydro-1H-indene-4-carboxyl-CoA + Acetyl-CoA (R13479, EC 2.3.1.16). Catalysed by acetyl-CoA acyltransferase: ATSB10_10920.
9-Carboxy-6-methyl-3,7-dioxononanoyl-CoA <=> 7-Carboxy-4-methyl-5-oxoheptanoyl-CoA. 9-Carboxy-6-methyl-3,7-dioxononanoyl-CoA + CoA <=> 7-Carboxy-4-methyl-5-oxoheptanoyl-CoA + Acetyl-CoA (R13483, EC 2.3.1.16). Catalysed by acetyl-CoA acyltransferase: ATSB10_10920.

[Other genes on the map]
ATSB10_32670: hypothetical protein [K16254]

The pathway described above: Microbial metabolism in diverse environments - Dyella thiooxydans
KEGG pathway dtx01120

[Modules complete in this genome]
Pentose phosphate pathway (Pentose phosphate cycle) (M00004)
Pentose phosphate pathway, oxidative phase, glucose-6P => ribulose-5P (M00006)
Pentose phosphate pathway, non-oxidative phase, fructose-6P => ribose-5P (M00007)
Entner-Doudoroff pathway, glucose-6P => glyceraldehyde-3P + pyruvate (M00008)
Assimilatory sulfate reduction, sulfate => H2S (M00176)
Phosphate acetyltransferase-acetate kinase pathway, acetyl-CoA => acetate (M00579)
CAM (Crassulacean acid metabolism), dark (M00168)
Methylcitrate cycle (M00982)
